AGORA2 Streptococcus pneumoniae GA47179: Urea cycle
Organism: Streptococcus pneumoniae GA47179
4 reactions and 2 genes.

1. L-Glutamate 5-Semialdehyde Dehydratase (Spontaneous)
   L-Glutamate 5-semialdehyde => 1-Pyrroline-5-carboxylate + H2O + H+  (cytosol)

2. ornithine carbamoyltransferase, EC 2.1.3.3
   Carbamoyl phosphate + Ornithine <=> L-citrulline + H+ + phosphate  (cytosol)
   Genes: 760829.3.2051_21.peg

3. Ornithine Decarboxylase, EC 4.1.1.17
   H+ + Ornithine => CO2 + Putrescine  (cytosol)

4. Spermidine Synthase, EC 2.5.1.16
   S-Adenosylmethioninamine + Putrescine => 5-Methylthioadenosine + H+ + Spermidine  (cytosol)
   Genes: CN31_RS07150

Genes: 760829.3.2051_21.peg, CN31_RS07150